One subsystem of halo_metacycmodel_60 (Halo-GEM), a genome-scale metabolic model of an organism that the file does not name: 4 reactions and 4 genes.

1. uroporphyrinogen-III decarboxylase;uroporphyrinogen decarboxylase;uroporphyrinogen III decarboxylase, EC 4.1.1.37
   4 H+ + uroporphyrinogen-III -> 4 CO2 + coproporphyrinogen III  (system)
   Genes: g1741

2. coproporphyrinogen III oxidase;coproporphyrinogen-III oxidase, EC 1.3.3.3
   coproporphyrinogen III + oxygen + 2 H+ -> 2 CO2 + protoporphyrinogen IX + 2 H2O  (system)
   Genes: g2580

3. protoporphyrinogen oxidase;protoporphyrinogen IX oxidase, EC 1.3.3.4
   3 oxygen + protoporphyrinogen IX -> 3 hydrogen peroxide + protoporphyrin IX  (system)
   Genes: g1906

4. magnesium chelatase, EC 6.6.1.1
   ATP + Mg2+ + protoporphyrin IX + H2O -> ADP + Mg-protoporphyrin + 3 H+ + phosphate  (system)
   Genes: g3455

Subsystem: 3,8-divinyl-chlorophyllide a biosynthesis III (aerobic, light independent)